Lipopolysaccharide biosynthesis in Streptococcus mutans TCI 85
Subsystem of AGORA2 Streptococcus mutans TCI 85, a genome-scale metabolic model of Streptococcus mutans TCI 85, version 2.01. It holds 4 reactions and 6 genes.

- glucosyl-galactosyl-glucosyl-inner core oligosaccharide lipid A + UDPglucose => glucosyl-glucosyl-galactosyl-glucosyl-inner core oligosaccharide lipid A + H+ + UDP in the cytosol. glucosyltransferase III (LPS core synthesis) (EC 2.4.1.-), encoded by K5G_RS0104700.
- phosphate + Sucrose <=> D-Fructose + D-Glucose 1-phosphate in the cytosol. Glucosyltransferase IV, reversible (EC 2.4.1.-), encoded by K5G_RS0103980 or WP_002290345.1.
- CTP + 3-Deoxy-D-manno-2-octulosonate => CMP-3-deoxy-D-manno-octulosonate + Diphosphate in the cytosol. 3-deoxy-manno-octulosonate cytidylyltransferase (EC 2.7.7.38), encoded by I6L88_RS00795 [WP_002263519.1] or K5G_RS0108010.
- dTDP-4-dehydro-6-deoxy-L-mannose(2-) + H+ + NADPH <=> dTDP-L-rhamnose + NADP+ in the cytosol. dTDP-4-dehydrorhamnose reductase, reversible (EC 1.1.1.133), encoded by K5G_RS0103705 or K5G_RS0103705.